siroheme biosynthesis in an organism or community that the file does not name
Subsystem of bin_038 (David-Lee86/min-com-choc), a genome-scale metabolic model of an organism or community that the file does not name. It holds 4 reactions and 2 genes.

reaction | equation | compartment | EC | gene rule | PMID
UROPORIIIMETHYLTRANSA-RXN: S-adenosyl-L-methionine:uroporphyrinogen-III C-methyltransferase | S-adenosyl-L-methionine + uroporphyrinogen-III -> H+ + S-adenosyl-L-homocysteine + precorrin-1 | cytosol | - | - | -
RXN-8675: S-adenosyl-L-methionine:precorrin-1 C-methyltransferase | S-adenosyl-L-methionine + precorrin-1 -> S-adenosyl-L-homocysteine + precorrin-2 | cytosol | - | - | -
DIMETHUROPORDEHYDROG-RXN: S-Adenosyl-L-methionine:uroporphyrin-III C-methyltransferase | precorrin-2 + NAD+ -> 2 H+ + sirohydrochlorin + NADH | cytosol | - | (bin_038_contig24_12428_12655_-) or (bin_038_contig24_12754_13848_-) | -
SIROHEME-FERROCHELAT-RXN: S-Adenosyl-L-methionine:uroporphyrin-III C-methyltransferase | sirohydrochlorin + Fe2+ -> 2 H+ + siroheme | cytosol | - | (bin_038_contig24_12428_12655_-) or (bin_038_contig24_12754_13848_-) | -

Genes: bin_038_contig24_12428_12655_-, bin_038_contig24_12754_13848_-